A KEGG organism pathway
Organism: Saccharolobus islandicus Y.G.57.14 (Prokaryotes > Archaea > Thermoproteota > Saccharolobus)
The steps and any description are KEGG's general ones. This genome's genes are matched to them by orthology.

Reaction sequence 1 (genes listed for only part of it)
Step 1: D-Galactose <=> alpha-D-Galactose (R10619, EC 5.1.3.3). Catalysed by aldose 1-epimerase: YG5714_2739.
Step 2: alpha-D-Galactose => alpha-D-Galactose 1-phosphate. Reaction R01092. No gene is listed for this step.
Step 3: alpha-D-Galactose 1-phosphate + UDP-glucose <=> UDP-alpha-D-galactose + D-Glucose 1-phosphate. Reaction R00955. No gene is listed for this step.
Step 4: UDP-alpha-D-galactose <=> UDP-glucose. UDP-glucose <=> UDP-alpha-D-galactose (R00291, EC 5.1.3.2). Catalysed by UDP-glucose 4-epimerase: YG5714_2097.

Further reactions
D-Galactonate => 2-Dehydro-3-deoxy-D-galactonate. D-Galactonate <=> 2-Dehydro-3-deoxy-D-galactonate + H2O (R03033, EC 4.2.1.140). Catalysed by gluconate/galactonate dehydratase: YG5714_2288, YG5714_2823.
2-Dehydro-3-deoxy-D-galactonate => 2-Dehydro-3-deoxy-6-phospho-D-galactonate. ATP + 2-Dehydro-3-deoxy-D-galactonate <=> ADP + 2-Dehydro-3-deoxy-6-phospho-D-galactonate (R03387, EC 2.7.1.178). Catalysed by 2-dehydro-3-deoxyglucono/galactono-kinase: YG5714_2290.
2-Dehydro-3-deoxy-6-phospho-D-galactonate => D-Glyceraldehyde 3-phosphate. 2-Dehydro-3-deoxy-6-phospho-D-galactonate <=> Pyruvate + D-Glyceraldehyde 3-phosphate (R01064, EC 4.1.2.55). Catalysed by 2-dehydro-3-deoxy-phosphogluconate/2-dehydro-3-deoxy-6-phosphogalactonate aldolase: YG5714_2289.
D-Galactose => D-Galactono-1,5-lactone. D-Galactose + NADP+ <=> D-Galactono-1,5-lactone + NADPH + H+ (R01096, EC 1.1.1.359). Catalysed by aldose 1-dehydrogenase [NAD(P)+]: YG5714_2452, YG5714_2497, YG5714_2283.
D-Galactose => D-Galactono-1,5-lactone. D-Galactose + NAD+ <=> D-Galactono-1,5-lactone + NADH + H+ (R08544, EC 1.1.1.359). Catalysed by aldose 1-dehydrogenase [NAD(P)+]: YG5714_2452, YG5714_2497, YG5714_2283.
Lactose => alpha-D-Glucose + D-Galactose. Lactose + H2O <=> alpha-D-Glucose + D-Galactose (R01678, EC 3.2.1.23). Catalysed by beta-galactosidase: YG5714_2480.
Galactan => D-Galactose. Galactan + H2O <=> D-Galactose + Galactan (R01105, EC 3.2.1.23). Catalysed by beta-galactosidase: YG5714_2480.
Sucrose => D-Glucose + D-Fructose. Sucrose + H2O <=> D-Fructose + D-Glucose (R00801, EC 3.2.1.20). Catalysed by alpha-glucosidase: YG5714_2444.
D-Glucose 1-phosphate <=> alpha-D-Glucose 6-phosphate (R00959, EC 5.4.2.2). Catalysed by phosphomannomutase / phosphoglucomutase: YG5714_2049.
2-Dehydro-3-deoxy-D-galactonate => D-Glyceraldehyde. 2-Dehydro-3-deoxy-D-galactonate <=> Pyruvate + D-Glyceraldehyde (R10616, EC 4.1.2.55). Catalysed by 2-dehydro-3-deoxy-phosphogluconate/2-dehydro-3-deoxy-6-phosphogalactonate aldolase: YG5714_2289.

The pathway described above: Galactose metabolism - Saccharolobus islandicus Y.G.57.14
KEGG pathway siy00052
Class: Metabolism > Carbohydrate metabolism

Modules complete in this genome
Non-phosphorylative Entner-Doudoroff pathway, gluconate/galactonate => glycerate (M00309)
Semi-phosphorylative Entner-Doudoroff pathway, gluconate/galactonate => glycerate-3P (M00633)
